Reactions with no subsystem in an organism or community that the file does not name (part 4 of 7)
Subsystem of Thiobacillus_2-1 (MedicineAndTheMicrobiome/AnalysisTools), a genome-scale metabolic model of an organism or community that the file does not name. It holds 1066 reactions.

463. (S)-Malate:NADP+ oxidoreductase(oxaloacetate-decarboxylating) (rxn00161), EC 1.1.1.40
   NADP_cytosolic + L-Malate_cytosolic => NADPH_cytosolic + CO2_cytosolic + Pyruvate_cytosolic  (cytoplasm)

464. 5,10-methylenetetrahydrofolate:NADP+ oxidoreductase (rxn00907), EC 1.5.1.5
   NADP_cytosolic + 5-10-Methylenetetrahydrofolate_cytosolic <=> NADPH_cytosolic + 5-10-Methenyltetrahydrofolate_cytosolic  (cytoplasm)

465. Shikimate:NADP+ 5-oxidoreductase (rxn01740), EC 1.1.1.25, 1.1.1.282
   NADP_cytosolic + Shikimate_cytosolic <=> H_cytosolic + NADPH_cytosolic + 3-Dehydroshikimate_cytosolic  (cytoplasm)

466. 3-Dehydroquinate hydro-lyase (rxn02213_DHQD1), EC 4.2.1.10
   5-Dehydroquinate_cytosolic <=> H2O_cytosolic + 3-Dehydroshikimate_cytosolic  (cytoplasm)

467. L-Aspartic acid:oxygen oxidoreductase (deaminating) (rxn00262), EC 1.4.3.16, 1.4.3.2
   H2O_cytosolic + O2_cytosolic + L-Aspartate_cytosolic => NH3_cytosolic + H2O2_cytosolic + Oxaloacetate_cytosolic  (cytoplasm)

468. hydrogen peroxide reductase (thioredoxin) (rxn09296), EC 1.11.1.-
   trdrd_cytosolic + H2O2_cytosolic => 2 H2O_cytosolic + trdox_cytosolic  (cytoplasm)

469. UDP-N-acetyl-D-glucosamine 2-epimerase (rxn00292), EC 3.2.1.183, 5.1.3.14
   H2O_cytosolic + UDP-N-acetylglucosamine_cytosolic <=> UDP_cytosolic + acmana  (cytoplasm)

470. UDPglucose:D-glucose-6-phosphate 1-alpha-D-glucosyltransferase (rxn00605), EC 2.4.1.15
   UDP-glucose_cytosolic + D-glucose-6-phosphate_cytosolic <=> UDP_cytosolic + Trehalose-6-phosphate_cytosolic  (cytoplasm)

471. trehalose transport via PEP:Pyr PTS (rxn02005)
   Phosphoenolpyruvate_cytosolic [cytoplasm] + tre [extracellular] <=> Pyruvate_cytosolic [cytoplasm] + Trehalose-6-phosphate_cytosolic [cytoplasm] Closed in the default model.

472. L-Serine:pyruvate aminotransferase (rxn00422), EC 2.6.1.51
   L-Serine_cytosolic + Pyruvate_cytosolic <=> L-Alanine_cytosolic + Hydroxypyruvate_cytosolic  (cytoplasm)

473. L-Alanine racemase (rxn00283), EC 5.1.1.1
   L-Alanine_cytosolic <=> D-Alanine_cytosolic  (cytoplasm)

474. UDP-N-acetylmuramate:L-alanine ligase (ADP-forming) (rxn02286), EC 6.3.2.8
   ATP_cytosolic + L-Alanine_cytosolic + UDP-MurNAc_cytosolic => Phosphate_cytosolic + H_cytosolic + ADP_cytosolic + UDP-N-acetylmuramoyl-L-alanine_cytosolic  (cytoplasm)

475. (S)-Dihydroorotate amidohydrolase (rxn01465), EC 3.5.2.3
   H2O_cytosolic + S-Dihydroorotate_cytosolic <=> H_cytosolic + N-Carbamoyl-L-aspartate_cytosolic  (cytoplasm)

476. 6-Phospho-D-glucono-1,5-lactone lactonohydrolase (rxn01476), EC 3.1.1.31
   H2O_cytosolic + 6-phospho-D-glucono-1-5-lactone_cytosolic <=> H_cytosolic + 6-Phospho-D-gluconate_cytosolic  (cytoplasm)

477. 6-Phospho-D-gluconate:NADP+ 2-oxidoreductase (decarboxylating) (rxn01115), EC 1.1.1.351, 1.1.1.44
   NADP_cytosolic + 6-Phospho-D-gluconate_cytosolic => NADPH_cytosolic + CO2_cytosolic + D-Ribulose5-phosphate_cytosolic  (cytoplasm)

478. (R)-Pantoate:NADP+ 2-oxidoreductase (rxn01790_DPR), EC 1.1.1.169
   H_cytosolic + NADPH_cytosolic + 2-Dehydropantoate_cytosolic => NADP_cytosolic + Pantoate_cytosolic  (cytoplasm)

479. D-Glucose-6-phosphate:NADP+ 1-oxoreductase (rxn00604_G6PDH), EC 1.1.1.363, 1.1.1.49
   NADP_cytosolic + D-glucose-6-phosphate_cytosolic => H_cytosolic + NADPH_cytosolic + 6-phospho-D-glucono-1-5-lactone_cytosolic  (cytoplasm)

480. beta-D-Glucose-6-phosphate:NADP+ 1-oxoreductase (rxn01975), EC 1.1.1.49
   NADP_cytosolic + beta-D-Glucose-6-phosphate_cytosolic <=> H_cytosolic + NADPH_cytosolic + 6-phospho-D-glucono-1-5-lactone_cytosolic  (cytoplasm)

481. dCTP aminohydrolase (rxn01672), EC 3.5.4.13
   H2O_cytosolic + H_cytosolic + dCTP_cytosolic => NH3_cytosolic + dUTP_cytosolic  (cytoplasm)

482. dUTP nucleotidohydrolase (rxn01519), EC 3.6.1.19, 3.6.1.23
   H2O_cytosolic + dUTP_cytosolic => PPi_cytosolic + dUMP_cytosolic  (cytoplasm)

483. ATP:dTMP phosphotransferase (rxn01517_URIDK2), EC 2.7.4.4, 2.7.4.9
   ATP_cytosolic + dUMP_cytosolic => ADP_cytosolic + dUDP_cytosolic  (cytoplasm)

484. 5,10-Methylenetetrahydrofolate:dUMP C-methyltransferase (rxn01520), EC 2.1.1.45
   5-10-Methylenetetrahydrofolate_cytosolic + dUMP_cytosolic => Dihydrofolate_cytosolic + dTMP_cytosolic  (cytoplasm)

485. Thymidylate 5'-phosphohydrolase (rxn01145), EC 3.1.3.35, 3.1.3.5
   H2O_cytosolic + dTMP_cytosolic => Phosphate_cytosolic + H_cytosolic + Thymidine_cytosolic  (cytoplasm)

486. S-Adenosyl-L-methionine:uroporphyrin-III C-methyltransferase (rxn02056), EC 4.99.1.4
   2 H_cytosolic + Siroheme_cytosolic <=> Fe2_cytosolic + Sirohydrochlorin_cytosolic  (cytoplasm)

487. S-Adenosyl-L-methionine:uroporphyrin-III C-methyltransferase (rxn02774), EC 1.3.1.76
   NAD_cytosolic + Precorrin-2_cytosolic <=> H_cytosolic + NADH_cytosolic + Sirohydrochlorin_cytosolic  (cytoplasm)

488. L-Histidinol:NAD+ oxidoreductase (rxn02159), EC 1.1.1.23
   NAD_cytosolic + L-Histidinol_cytosolic <=> H_cytosolic + NADH_cytosolic + L-Histidinal_cytosolic  (cytoplasm)

489. 2,3-Dihydroxy-3-methylbutanoate:NADP+ oxidoreductase (isomerizing) (rxn02186), EC 1.1.1.86
   H_cytosolic + NADPH_cytosolic + ALCTT_cytosolic <=> NADP_cytosolic + 2-3-Dihydroxy-isovalerate_cytosolic  (cytoplasm)

490. 2,3-Dihydroxy-3-methylbutanoate hydro-lyase (rxn00898), EC 4.2.1.9
   2-3-Dihydroxy-isovalerate_cytosolic => H2O_cytosolic + 3-Methyl-2-oxobutanoate_cytosolic  (cytoplasm)

491. 5,10-Methylenetetrahydrofolate:3-methyl-2-oxobutanoate (rxn00912_MOHMT), EC 2.1.2.11
   H2O_cytosolic + 5-10-Methylenetetrahydrofolate_cytosolic + 3-Methyl-2-oxobutanoate_cytosolic => Tetrahydrofolate_cytosolic + 2-Dehydropantoate_cytosolic  (cytoplasm)

492. 5,10-Methylenetetrahydrofolate:glycine hydroxymethyltransferase (rxn00692_GHMT2), EC 2.1.2.1
   Tetrahydrofolate_cytosolic + L-Serine_cytosolic => H2O_cytosolic + Glycine_cytosolic + 5-10-Methylenetetrahydrofolate_cytosolic  (cytoplasm)

493. gamma-L-Glutamyl-L-cysteine:glycine ligase (ADP-forming) (rxn00351), EC 6.3.2.3
   ATP_cytosolic + Glycine_cytosolic + gamma-Glutamylcysteine_cytosolic => Phosphate_cytosolic + H_cytosolic + ADP_cytosolic + GSH_cytosolic  (cytoplasm)

494. (R)-S-Lactoylglutathione methylglyoxal-lyase (isomerizing) (rxn01834_LGTHL), EC 4.4.1.5
   GSH_cytosolic + 2-Oxopropanal_cytosolic => R-S-Lactoylglutathione_cytosolic  (cytoplasm)

495. S-(2-Hydroxyacyl)glutathione hydrolase (rxn01274), EC 3.1.2.6
   H2O_cytosolic + R-S-Lactoylglutathione_cytosolic => H_cytosolic + GSH_cytosolic + D-Lactate_cytosolic  (cytoplasm)

496. Glutathione:hydrogen-peroxide oxidoreductase (EC 1.11.1.9) (rxn00205)
   H2O2_cytosolic + 2 GSH_cytosolic <=> 2 H2O_cytosolic + GSSH oxidized glutathione_cytosolic  (cytoplasm) Closed in the default model.

497. glutathione:NADP+ oxidoreductase (EC 1.8.1.7) (rxn00086), EC 1.6.4.2
   NADP_cytosolic + 2 GSH_cytosolic <=> H_cytosolic + NADPH_cytosolic + GSSH oxidized glutathione_cytosolic  (cytoplasm) Closed in the default model.

498. UDP-N-acetylmuramate:NADP+ oxidoreductase (rxn02285), EC 1.1.1.158, 1.3.1.98
   H_cytosolic + NADPH_cytosolic + UDP-N-acetylglucosamine-enolpyruvate_cytosolic => NADP_cytosolic + UDP-MurNAc_cytosolic  (cytoplasm)

499. Prephenate:NADP+ oxidoreductase(decarboxylating) (rxn01269), EC 1.3.1.13
   NADP_cytosolic + Prephenate_cytosolic => NADPH_cytosolic + CO2_cytosolic + p-hydroxyphenylpyruvate_cytosolic  (cytoplasm)

500. L-Glutamate-5-semialdehyde:NADP+ 5-oxidoreductase (phosphorylationg) (rxn02373), EC 1.2.1.41
   NADPH_cytosolic + L-Glutamyl-5-phosphate_cytosolic => Phosphate_cytosolic + NADP_cytosolic + L-Glutamate5-semialdehyde_cytosolic  (cytoplasm)

501. (R)-2,3-Dihydroxy-3-methylbutanoate:NADP+ oxidoreductase (rxn03068), EC 1.1.1.86
   NADP_cytosolic + 2-3-Dihydroxy-isovalerate_cytosolic <=> H_cytosolic + NADPH_cytosolic + 2-Oxo-3-hydroxyisovalerate_cytosolic  (cytoplasm)

502. 2-Acetolactate methylmutase (rxn02187), EC 5.4.99.3
   ALCTT_cytosolic <=> 2-Oxo-3-hydroxyisovalerate_cytosolic  (cytoplasm)

503. Uroporphyrinogen-III carboxy-lyase (rxn02288_UPPDC1), EC 4.1.1.37
   4 H_cytosolic + UroporphyrinogenIII_cytosolic => 4 CO2_cytosolic + CoproporphyrinogenIII_cytosolic  (cytoplasm)

504. Coproporphyrinogen:oxygen oxidoreductase(decarboxylating) (rxn02303_CPPPGO), EC 1.3.3.3
   2 H_cytosolic + O2_cytosolic + CoproporphyrinogenIII_cytosolic => 2 H2O_cytosolic + 2 CO2_cytosolic + ProtoporphyrinogenIX_cytosolic  (cytoplasm)

505. GTP 7,8-8,9-dihydrolase (rxn00299), EC 3.5.4.16
   H2O_cytosolic + GTP_cytosolic => H_cytosolic + 7-8-Dihydroneopterin-3'-triphosphate_cytosolic + Formate_cytosolic  (cytoplasm)

506. glycinamide ribonucleotide transformylase (rxn04783), EC 2.1.2.-
   ATP_cytosolic + Formate_cytosolic + GAR_cytosolic => Phosphate_cytosolic + H_cytosolic + ADP_cytosolic + N-Formyl-GAR_cytosolic  (cytoplasm)

507. 10-Formyltetrahydrofolate:5'-phosphoribosylglycinamide (rxn03004), EC 2.1.2.2
   10-Formyltetrahydrofolate_cytosolic + GAR_cytosolic <=> H_cytosolic + Tetrahydrofolate_cytosolic + N-Formyl-GAR_cytosolic  (cytoplasm)

508. 5'-Phosphoribosylformylglycinamide:L-glutamine amido-ligase (rxn03084), EC 6.3.5.3
   H2O_cytosolic + ATP_cytosolic + L-Glutamine_cytosolic + N-Formyl-GAR_cytosolic => Phosphate_cytosolic + H_cytosolic + ADP_cytosolic + L-Glutamate_cytosolic + 5'-Phosphoribosylformylglycinamidine_cytosolic  (cytoplasm)

509. 2-(Formamido)-N1-(5-phosphoribosyl)acetamidine cyclo-ligase (rxn02937_PRAIS), EC 6.3.3.1
   ATP_cytosolic + 5'-Phosphoribosylformylglycinamidine_cytosolic => Phosphate_cytosolic + H_cytosolic + ADP_cytosolic + AIR_cytosolic  (cytoplasm)

510. NCAIR synthetase and NCAIR mutase (rxn05229)
   ATP_cytosolic + H2CO3_cytosolic + AIR_cytosolic => Phosphate_cytosolic + H_cytosolic + ADP_cytosolic + 5'-Phosphoribosyl-4-carboxy-5-aminoimidazole_cytosolic  (cytoplasm)

511. 1-(5-Phospho-D-ribosyl)-5-amino-4-imidazolecarboxylate carboxy-lyase (rxn02938), EC 4.1.1.21
   H_cytosolic + 5'-Phosphoribosyl-4-carboxy-5-aminoimidazole_cytosolic => CO2_cytosolic + AIR_cytosolic  (cytoplasm)

512. 4-amino-5-hydroxymethyl-2-methylpyrimidine synthetase (rxn09997)
   H2O_cytosolic + AIR_cytosolic <=> Phosphate_cytosolic + 2 H_cytosolic + 0.5 O2_cytosolic + Glycolaldehyde_cytosolic + Toxopyrimidine_cytosolic  (cytoplasm)

513. glycolaldehyde:NAD+ oxidoreductase (rxn00979_GCALDD), EC 1.2.1.21
   H2O_cytosolic + NAD_cytosolic + Glycolaldehyde_cytosolic => 2 H_cytosolic + NADH_cytosolic + Glycolate_cytosolic  (cytoplasm)

514. (S)-2-Hydroxy-acid:oxygen 2-oxidoreductase (rxn00333), EC 1.1.3.15
   O2_cytosolic + Glycolate_cytosolic => H2O2_cytosolic + Glyoxalate_cytosolic  (cytoplasm)

515. Glycolate oxidase (rxn08656)
   Glycolate_cytosolic + Menaquinone-8_cytosolic => Glyoxalate_cytosolic + Menaquinol-8_cytosolic  (cytoplasm)

516. Dimethyl sulfoxide reductase (Menaquinol 8) (rxn08354)
   Menaquinol-8_cytosolic + DMSO_cytosolic <=> H2O_cytosolic + Menaquinone-8_cytosolic + Methyl-sulfide_cytosolic  (cytoplasm)

517. Dimethyl sulfoxide reductase (Demethylmenaquinol 8) (rxn08356)
   DMSO_cytosolic + 2-Demethylmenaquinol-8_cytosolic <=> H2O_cytosolic + Methyl-sulfide_cytosolic + 2-Demethylmenaquinone-8_cytosolic  (cytoplasm)

518. fumarate reductase (rxn08528), EC 1.3.99.1
   Fumarate_cytosolic + 2-Demethylmenaquinol-8_cytosolic <=> Succinate_cytosolic + 2-Demethylmenaquinone-8_cytosolic  (cytoplasm)

519. Glycolate oxidase (rxn08657)
   Glycolate_cytosolic + 2-Demethylmenaquinone-8_cytosolic => Glyoxalate_cytosolic + 2-Demethylmenaquinol-8_cytosolic  (cytoplasm)

520. Trimethylamine N-oxide reductase (demethylmenaquinol 8) (rxn09315)
   H_cytosolic + 2-Demethylmenaquinol-8_cytosolic + CH33NO_cytosolic <=> H2O_cytosolic + 2-Demethylmenaquinone-8_cytosolic + CH33N_cytosolic  (cytoplasm)

521. NADH dehydrogenase (demethylmenaquinone-8 & 0 protons) (rxn08976), EC 1.6.5.2, 1.6.5.3
   H_cytosolic + NADH_cytosolic + 2-Demethylmenaquinone-8_cytosolic => NAD_cytosolic + 2-Demethylmenaquinol-8_cytosolic  (cytoplasm)

522. Prephenate:NAD+ oxidoreductase(decarboxylating) (rxn01268), EC 1.3.1.12
   NAD_cytosolic + Prephenate_cytosolic => CO2_cytosolic + NADH_cytosolic + p-hydroxyphenylpyruvate_cytosolic  (cytoplasm)

523. nitric oxide NADH2 oxygen oxidoreductase Irreversible (rxn03990_Irreversible), EC 1.14.12.17
   NADH_cytosolic + 2 O2_cytosolic + 2 NO_cytosolic => H_cytosolic + NAD_cytosolic + 2 Nitrate_cytosolic  (cytoplasm)

524. 6-Carboxyhexanoyl-CoA:L-alanine C-carboxyhexanoyltransferase (rxn02297), EC 2.3.1.47
   H_cytosolic + L-Alanine_cytosolic + Pimeloyl-CoA_cytosolic => CO2_cytosolic + CoA_cytosolic + 8-Amino-7-oxononanoate_cytosolic  (cytoplasm)

525. Propinol adenylate:CoA ligase (AMP-forming) (rxn00675), EC 6.2.1.1, 6.2.1.17
   CoA_cytosolic + Propionyladenylate_cytosolic => AMP_cytosolic + Propionyl-CoA_cytosolic  (cytoplasm)

526. (S)-3-methyl-2-oxopentanoate:NAD+ 2-oxidoreductase (rxn02269_OIVD3), EC 1.2.1.-, 1.2.1.25
   CoA_cytosolic + NAD_cytosolic + 3MOP_cytosolic => CO2_cytosolic + NADH_cytosolic + 2-Methylbutyryl-CoA_cytosolic  (cytoplasm)

527. 5-methyltetrahydrofolate:NAD+ oxidoreductase (rxn04954), EC 1.5.1.20
   NAD_cytosolic + 5-Methyltetrahydrofolate_cytosolic <=> H_cytosolic + NADH_cytosolic + 5-10-Methylenetetrahydrofolate_cytosolic  (cytoplasm)

528. Nicotinate-nucleotide:pyrophosphate phosphoribosyltransferase (rxn02402), EC 2.4.2.19
   2 H_cytosolic + PRPP_cytosolic + Quinolinate_cytosolic => CO2_cytosolic + PPi_cytosolic + Nicotinate-ribonucleotide_cytosolic  (cytoplasm)

529. ATP:nicotinamide-nucleotide adenylyltransferase (rxn02155), EC 2.7.7.1, 2.7.7.18
   ATP_cytosolic + Nicotinate-ribonucleotide_cytosolic <=> PPi_cytosolic + Deamido-NAD_cytosolic  (cytoplasm)

530. CTP: 2-C-Methyl-D-erythritol 4-phosphate cytidylyltransferase (rxn03907), EC 2.7.7.60
   CTP_cytosolic + 2-C-methyl-D-erythritol4-phosphate_cytosolic <=> PPi_cytosolic + 4-cytidine5-diphospho-2-C-methyl-D-erythritol_cytosolic  (cytoplasm)

531. D-glycero-D-manno-hepose 1-phosphate adenyltransferase (rxn03916), EC 2.7.7.70
   ATP_cytosolic + D-Glycero-D-manno-heptose1-phosphate_cytosolic <=> PPi_cytosolic + ADP-D-glycero-D-manno-heptose_cytosolic  (cytoplasm)

532. ADP-D-glycero-D-manno-heptose 6-epimerase (rxn03511), EC 5.1.3.20
   ADP-D-glycero-D-manno-heptose_cytosolic <=> ADP-L-glycero-D-manno-heptose_cytosolic  (cytoplasm)

533. Lipopolysaccharide Synthesis, E coli (ecoli_LipopolysaccharideSyn)
   2 UDP-glucose_cytosolic + 3 ADP-L-glycero-D-manno-heptose_cytosolic + 2 CDPethanolamine + 3 CMP-KDO_cytosolic + kdo2-lipid-a_cytosolic => 10 H_cytosolic + 3 ADP_cytosolic + Lipopolysaccharides, E coli + 2 CDP_cytosolic + 3 CMP_cytosolic + 2 UDP_cytosolic  (cytoplasm)

534. 2'-Deoxycytidine diphosphate:oxidized-thioredoxin 2'-oxidoreductase (rxn06076), EC 1.17.4.1
   CDP_cytosolic + trdrd_cytosolic => H2O_cytosolic + trdox_cytosolic + dCDP_cytosolic  (cytoplasm)

535. GTP 7,8-8,9-dihydrolase (pyrophosphate-forming) (rxn00300), EC 3.5.4.25
   3 H2O_cytosolic + GTP_cytosolic => H_cytosolic + PPi_cytosolic + Formate_cytosolic + 2-5-Diamino-6-5'-phosphoribosylamino-4-pyrimidineone_cytosolic  (cytoplasm)

536. 2,5-Diamino-6-hydroxy-4-(5-phosphoribosylamino)-pyrimidine (rxn02475), EC 3.5.4.26
   H2O_cytosolic + H_cytosolic + 2-5-Diamino-6-5'-phosphoribosylamino-4-pyrimidineone_cytosolic => NH3_cytosolic + 5-Amino-6-5-phosphoribosylaminouracil_cytosolic  (cytoplasm)

537. 5-amino-6-(5-phosphoribitylamino)uracil:NADP+ 1'-oxidoreductase (rxn02474_APRAUR), EC 1.1.1.193
   H_cytosolic + NADPH_cytosolic + 5-Amino-6-5-phosphoribosylaminouracil_cytosolic => NADP_cytosolic + 5-Amino-6-5-phosphoribitylaminouracil_cytosolic  (cytoplasm)

538. pyrimidine phosphatase (rxn05039), EC 3.1.3.-, 3.1.3.104
   H2O_cytosolic + 5-Amino-6-5-phosphoribitylaminouracil_cytosolic => Phosphate_cytosolic + H_cytosolic + 4-1-D-Ribitylamino-5-aminouracil_cytosolic  (cytoplasm)

539. 6,7-Dimethyl-8-(1-D-ribityl)lumazine:6,7-dimethyl-8-(1-D-ribityl) (rxn03080), EC 2.5.1.78
   4-1-D-Ribitylamino-5-aminouracil_cytosolic + 3-4-dihydroxy-2-butanone4-phosphate_cytosolic <=> 2 H2O_cytosolic + Phosphate_cytosolic + H_cytosolic + 6-7-Dimethyl-8-1-D-ribityllumazine_cytosolic  (cytoplasm)

540. 6,7-Dimethyl-8-(1-D-ribityl)lumazine:6,7-dimethyl-8-(1-D-ribityl) (rxn00048), EC 2.5.1.9
   2 6-7-Dimethyl-8-1-D-ribityllumazine_cytosolic => 4-1-D-Ribitylamino-5-aminouracil_cytosolic + Riboflavin_cytosolic  (cytoplasm)

541. GTP 7,8-8,9-dihydrolase (rxn00302), EC 3.5.4.16
   H2O_cytosolic + GTP_cytosolic => Formamidopyrimidine-nucleoside-triphosphate_cytosolic  (cytoplasm)

542. UTP:ammonia ligase(ADP-forming) (rxn00412), EC 6.3.4.2
   H2O_cytosolic + ATP_cytosolic + UTP_cytosolic + L-Glutamine_cytosolic => Phosphate_cytosolic + 2 H_cytosolic + ADP_cytosolic + CTP_cytosolic + L-Glutamate_cytosolic  (cytoplasm)

543. CTP:3-deoxy-D-manno-octulosonate cytidylyltransferase (rxn02405), EC 2.7.7.38
   CTP_cytosolic + KDO_cytosolic => PPi_cytosolic + CMP-KDO_cytosolic  (cytoplasm)

544. CDP-diacylglycerol synthetase (n-C12:0) (rxn08306), EC 2.7.7.41
   CTP_cytosolic + 1-2-didodecanoyl-sn-glycerol-3-phosphate_cytosolic <=> PPi_cytosolic + CDP-1-2-didodecanoylglycerol_cytosolic  (cytoplasm)

545. Phosphatidylserine syntase (n-C12:0) (rxn09205), EC 2.7.8.8
   L-Serine_cytosolic + CDP-1-2-didodecanoylglycerol_cytosolic => H_cytosolic + CMP_cytosolic + phosphatidylserine-didodecanoyl_cytosolic  (cytoplasm)

546. Phosphoenolpyruvate:3-phosphoshikimate (rxn02476), EC 2.5.1.19
   Phosphoenolpyruvate_cytosolic + 3-phosphoshikimate_cytosolic <=> Phosphate_cytosolic + H_cytosolic + 5-O-1-Carboxyvinyl-3-phosphoshikimate_cytosolic  (cytoplasm)

547. 5-O-(1-Carboxyvinyl)-3-phosphoshikimate phosphate-lyase (rxn01255), EC 4.2.3.5
   5-O-1-Carboxyvinyl-3-phosphoshikimate_cytosolic => Phosphate_cytosolic + H_cytosolic + Chorismate_cytosolic  (cytoplasm)

548. Chorismate pyruvate-lyase (amino-accepting) (rxn00727), EC 4.1.3.27
   L-Glutamine_cytosolic + Chorismate_cytosolic => H_cytosolic + Pyruvate_cytosolic + L-Glutamate_cytosolic + Anthranilate_cytosolic  (cytoplasm)

549. 10-Formyltetrahydrofolate:L-glutamate ligase (ADP-forming) (rxn01210), EC 6.3.2.12, 6.3.2.17
   ATP_cytosolic + L-Glutamate_cytosolic + 10-Formyltetrahydrofolate_cytosolic => Phosphate_cytosolic + H_cytosolic + ADP_cytosolic + 10-Formyl-THF-L-glutamate_cytosolic  (cytoplasm)

550. 1-(2-Carboxyphenylamino)-1-deoxy-D-ribulose-5-phosphate (rxn02507), EC 4.1.1.48
   H_cytosolic + 1-2-carboxyphenylamino-1-deoxyribulose-5-phosphate_cytosolic => H2O_cytosolic + CO2_cytosolic + Indoleglycerol-phosphate_cytosolic  (cytoplasm)

551. (1S,2R)-1-C-(indol-3-yl)glycerol 3-phosphate (rxn01682), EC 4.1.2.8, 4.2.1.20
   Indoleglycerol-phosphate_cytosolic <=> indol_cytosolic + Glyceraldehyde3-phosphate_cytosolic  (cytoplasm)

552. Sedoheptulose-7-phosphate:D-glyceraldehyde-3-phosphate (rxn01333), EC 2.2.1.2
   Glyceraldehyde3-phosphate_cytosolic + Sedoheptulose7-phosphate_cytosolic <=> D-fructose-6-phosphate_cytosolic + D-Erythrose4-phosphate_cytosolic  (cytoplasm)

553. Phosphoenolpyruvate:D-erythrose-4-phosphate (rxn01332), EC 2.5.1.54, 4.1.2.15
   H2O_cytosolic + Phosphoenolpyruvate_cytosolic + D-Erythrose4-phosphate_cytosolic => Phosphate_cytosolic + H_cytosolic + DAHP_cytosolic  (cytoplasm)

554. 2-Dehydro-3-deoxy-D-arabino-heptonate 7-phosphate phosphate-lyase (rxn02212), EC 4.2.3.4
   DAHP_cytosolic => Phosphate_cytosolic + H_cytosolic + 5-Dehydroquinate_cytosolic  (cytoplasm)

555. (5-Glutamyl)-peptide:amino-acid 5-glutamyltransferase (rxn02792), EC 2.3.2.2
   H_cytosolic + L-Glutamate_cytosolic + L-3-Cyanoalanine_cytosolic => H2O_cytosolic + CO2_cytosolic + gamma-Glutamyl-3-aminopropiononitrile_cytosolic  (cytoplasm)

556. Carbon-dioxide:L-glutamine amido-ligase (ADP-forming, (rxn00414), EC 6.3.5.5
   H2O_cytosolic + 2 ATP_cytosolic + L-Glutamine_cytosolic + H2CO3_cytosolic => Phosphate_cytosolic + H_cytosolic + 2 ADP_cytosolic + L-Glutamate_cytosolic + Carbamoylphosphate_cytosolic  (cytoplasm)

557. Carbamoyl-phosphate:L-aspartate carbamoyltransferase (rxn01018), EC 2.1.3.2
   L-Aspartate_cytosolic + Carbamoylphosphate_cytosolic => Phosphate_cytosolic + 2 H_cytosolic + N-Carbamoyl-L-aspartate_cytosolic  (cytoplasm)

558. Octaprenyl-hydroxybenzoate decarboxylase (rxn03393), EC 4.1.1.-
   H_cytosolic + 3-Octaprenyl-4-hydroxybenzoate_cytosolic => CO2_cytosolic + 2-Octaprenylphenol_cytosolic  (cytoplasm)

559. rxn03394, EC 1.14.13.-
   H_cytosolic + NADPH_cytosolic + O2_cytosolic + 2-Octaprenylphenol_cytosolic => H2O_cytosolic + NADP_cytosolic + 2-Octaprenyl-6-hydroxyphenol_cytosolic  (cytoplasm)

560. 2-octaprenyl-6-hydroxyphenol methylase (rxn03395_OHPHM), EC 2.1.1.222
   S-Adenosyl-L-methionine_cytosolic + 2-Octaprenyl-6-hydroxyphenol_cytosolic => H_cytosolic + S-Adenosyl-homocysteine_cytosolic + 2-Octaprenyl-6-methoxyphenol_cytosolic  (cytoplasm)

561. 2-octaprenyl-6-methoxyphenol hydroxylase (rxn12224)
   O2_cytosolic + 2-Octaprenyl-6-methoxyphenol_cytosolic => H2O_cytosolic + 2-Octaprenyl-6-methoxy-1-4-benzoquinone_cytosolic  (cytoplasm)

562. rxn03397, EC 2.1.1.201
   S-Adenosyl-L-methionine_cytosolic + 2-Octaprenyl-6-methoxy-1-4-benzoquinone_cytosolic => H_cytosolic + S-Adenosyl-homocysteine_cytosolic + 2-Octaprenyl-3-methyl-6-methoxy-1-4-benzoquinone_cytosolic  (cytoplasm)

563. 2-Octaprenyl-3-methyl-6-methoxy-1,4-benzoquinone ,NADPH2:oxygen (rxn04139), EC 1.14.13.-
   NADPH_cytosolic + O2_cytosolic + 2-Octaprenyl-3-methyl-6-methoxy-1-4-benzoquinone_cytosolic => H2O_cytosolic + NADP_cytosolic + 2-Octaprenyl-3-methyl-5-hydroxy-6-methoxy-1-4-benzoquinone_cytosolic  (cytoplasm)

564. 3-demethylubiquinone-9 3-o-methyltransferase (rxn11946), EC 2.1.1.64
   S-Adenosyl-L-methionine_cytosolic + 2-Octaprenyl-3-methyl-5-hydroxy-6-methoxy-1-4-benzoquinone_cytosolic <=> S-Adenosyl-homocysteine_cytosolic + Ubiquinone-8_cytosolic  (cytoplasm)

565. L-aspartate:L-glutamine amido-ligase (AMP-forming) (rxn00416), EC 6.3.5.4
   H2O_cytosolic + ATP_cytosolic + L-Glutamine_cytosolic + L-Aspartate_cytosolic => AMP_cytosolic + PPi_cytosolic + L-Glutamate_cytosolic + L-Asparagine_cytosolic  (cytoplasm)

566. L-Asparagine:tRNA(Asn) ligase (AMP-forming) (rxn06434), EC 6.1.1.22
   ATP_cytosolic + H_cytosolic + tRNA(Asn) + L-Asparagine_cytosolic => AMP_cytosolic + PPi_cytosolic + Asn-tRNA(Asn)  (cytoplasm)

567. CDP-diacylglycerol synthetase (n-C14:0) (rxn08307), EC 2.7.7.41
   CTP_cytosolic + 1-2-ditetradecanoyl-sn-glycerol-3-phosphate_cytosolic <=> PPi_cytosolic + CDP-1-2-ditetradecanoylglycerol_cytosolic  (cytoplasm)

568. Phosphatidylserine syntase (n-C14:0) (rxn09206), EC 2.7.8.8
   L-Serine_cytosolic + CDP-1-2-ditetradecanoylglycerol_cytosolic => H_cytosolic + CMP_cytosolic + phosphatidylserine-ditetradecanoyl_cytosolic  (cytoplasm)

569. (R)-2,3-Dihydroxy-3-methylpentanoate:NADP+ oxidoreductase (rxn03435), EC 1.1.1.86
   NADP_cytosolic + 2-3-Dihydroxy-3-methylvalerate_cytosolic <=> H_cytosolic + NADPH_cytosolic + (R) 3 Hydroxy 3 methyl 2 oxopentanoate  (cytoplasm)

570. (S)-2-Aceto-2-hydroxybutanoate:NADP+ oxidoreductase (isomerizing) (rxn03436), EC 1.1.1.86, 5.4.99.3
   2-Aceto-2-hydroxybutanoate_cytosolic <=> (R) 3 Hydroxy 3 methyl 2 oxopentanoate  (cytoplasm)

571. 1-Deoxy-D-xylulose-5-phosphate pyruvate-lyase (carboxylating) (rxn03909), EC 2.2.1.7
   H_cytosolic + Pyruvate_cytosolic + Glyceraldehyde3-phosphate_cytosolic => CO2_cytosolic + 1-deoxy-D-xylulose5-phosphate_cytosolic  (cytoplasm)

572. 1-Deoxy-D-xylulose-5-phosphate isomeroreductase (rxn03958), EC 1.1.1.267
   NADP_cytosolic + 2-C-methyl-D-erythritol4-phosphate_cytosolic <=> H_cytosolic + NADPH_cytosolic + 1-deoxy-D-xylulose5-phosphate_cytosolic  (cytoplasm)

573. pyridoxine 5'-phosphate synthase (rxn04070), EC 2.6.99.2
   1-deoxy-D-xylulose5-phosphate_cytosolic + 3-Amino-2-oxopropyl-phosphate_cytosolic => 2 H2O_cytosolic + Phosphate_cytosolic + 2 H_cytosolic + Pyridoxine-phosphate_cytosolic  (cytoplasm)

574. L-O-Phosphoserine phosphohydrolase (rxn00420), EC 3.1.3.3
   H2O_cytosolic + phosphoserine_cytosolic => Phosphate_cytosolic + H_cytosolic + L-Serine_cytosolic  (cytoplasm)

575. GDP-L-fucose:NADP+ 4-oxidoreductase (3,5-epimerizing) (rxn03962), EC 1.1.1.271
   NADP_cytosolic + GDP-L-fucose_cytosolic <=> H_cytosolic + NADPH_cytosolic + GDP-4-dehydro-D-rhamnose_cytosolic  (cytoplasm)

576. L-threonine-O-3-phosphate carboxy-lyase (rxn04385), EC 4.1.1.81
   H_cytosolic + L-Threonine-phosphate_cytosolic => CO2_cytosolic + R-1-Aminopropan-2-yl-phosphate_cytosolic  (cytoplasm)

577. rxn04456, EC 4.1.1.-
   H_cytosolic + 5-Hydroxy-2-oxo-4-ureido-2-5-dihydro-1H-imidazole-5-carboxylate_cytosolic => CO2_cytosolic + Allantoin_cytosolic  (cytoplasm)

578. rxn04457
   H_cytosolic + 5-Hydroxy-2-oxo-4-ureido-2-5-dihydro-1H-imidazole-5-carboxylate_cytosolic => CO2_cytosolic + (R)_Allantoin  (cytoplasm)

579. dimethyallyl diphosphate:NADP+ oxidoreductase (rxn04996), EC 1.17.1.2
   H_cytosolic + NADPH_cytosolic + 1-Hydroxy-2-methyl-2-butenyl-4-diphosphate_cytosolic => H2O_cytosolic + NADP_cytosolic + DMAPP_cytosolic  (cytoplasm)

580. Dimethylallyl-diphosphate:isopentenyl-diphosphate (rxn01213), EC 2.5.1.1
   Isopentenyldiphosphate_cytosolic + DMAPP_cytosolic => PPi_cytosolic + Geranyldiphosphate_cytosolic  (cytoplasm)

581. Geranyl-diphosphate:isopentenyl-diphosphate geranyltrans-transferase (rxn01466), EC 2.5.1.10
   Isopentenyldiphosphate_cytosolic + Geranyldiphosphate_cytosolic => PPi_cytosolic + Farnesyldiphosphate_cytosolic  (cytoplasm)

582. trans,trans-Farnesyl-diphosphate:isopentenyl-diphosphate (rxn01486), EC 2.5.1.29
   Isopentenyldiphosphate_cytosolic + Farnesyldiphosphate_cytosolic => PPi_cytosolic + Geranylgeranyl-diphosphate_cytosolic  (cytoplasm)

583. Geranylgeranyl-diphosphate:geranylgeranyl-diphosphate (rxn01489), EC 2.5.1.32, 2.5.1.99
   2 Geranylgeranyl-diphosphate_cytosolic => PPi_cytosolic + Prephytoene-diphosphate_cytosolic  (cytoplasm)

584. prephytoene diphosphate:geranylgeranyl-diphosphate (rxn02945), EC 2.5.1.32
   Prephytoene-diphosphate_cytosolic => PPi_cytosolic + 15-cis-Phytoene_cytosolic  (cytoplasm)

585. CDP-diacylglycerol synthetase (n-C14:1) (rxn08308), EC 2.7.7.41
   CTP_cytosolic + 1-2-ditetradec-7-enoyl-sn-glycerol-3-phosphate_cytosolic <=> PPi_cytosolic + CDP-1-2-ditetradec-7-enoylglycerol_cytosolic  (cytoplasm)

586. Phosphatidylserine syntase (n-C14:1) (rxn09207), EC 2.7.8.8
   L-Serine_cytosolic + CDP-1-2-ditetradec-7-enoylglycerol_cytosolic => H_cytosolic + CMP_cytosolic + phosphatidylserine-ditetradec-7-enoyl_cytosolic  (cytoplasm)

587. rxn05116
   H_cytosolic + 2-Amino-3-oxo-4-phosphonooxybutyrate_cytosolic => CO2_cytosolic + 3-Amino-2-oxopropyl-phosphate_cytosolic  (cytoplasm)

588. FACOAL140(ISO) (rxn05247), EC 6.2.1.3
   ATP_cytosolic + H_cytosolic + CoA_cytosolic + fa1_cytosolic => AMP_cytosolic + PPi_cytosolic + fa1coa_cytosolic  (cytoplasm)

589. isotetradecanoyl-glycerol-3-phosphate O-acyltransferase (rxn10207), EC 2.3.1.15
   Glycerol-3-phosphate_cytosolic + fa1coa_cytosolic => CoA_cytosolic + 1-isotetradecanoyl-sn-glycerol-3-phosphate_cytosolic  (cytoplasm)

590. FACOAL150(anteiso) (rxn05248), EC 6.2.1.3
   ATP_cytosolic + H_cytosolic + CoA_cytosolic + fa4_cytosolic => AMP_cytosolic + PPi_cytosolic + fa4coa_cytosolic  (cytoplasm)

591. anteisopentadecanoyl-glycerol-3-phosphate O-acyltransferase (rxn10209), EC 2.3.1.15
   Glycerol-3-phosphate_cytosolic + fa4coa_cytosolic => CoA_cytosolic + 1-anteisopentadecanoyl-sn-glycerol-3-phosphate_cytosolic  (cytoplasm)

592. FACOAL150(ISO) (rxn05249), EC 6.2.1.3
   ATP_cytosolic + H_cytosolic + CoA_cytosolic + fa3_cytosolic => AMP_cytosolic + PPi_cytosolic + fa3coa_cytosolic  (cytoplasm)

593. isopentadecanoyl-glycerol-3-phosphate O-acyltransferase (rxn10208), EC 2.3.1.15
   Glycerol-3-phosphate_cytosolic + fa3coa_cytosolic => CoA_cytosolic + 1-isopentadecanoyl-sn-glycerol-3-phosphate_cytosolic  (cytoplasm)

594. FACOAL160(ISO) (rxn05250), EC 6.2.1.3
   ATP_cytosolic + H_cytosolic + CoA_cytosolic + fa6_cytosolic => AMP_cytosolic + PPi_cytosolic + fa6coa_cytosolic  (cytoplasm)

595. isohexadecanoyl-glycerol-3-phosphate O-acyltransferase (rxn10210), EC 2.3.1.15
   Glycerol-3-phosphate_cytosolic + fa6coa_cytosolic => CoA_cytosolic + 1-isohexadecanoyl-sn-glycerol-3-phosphate_cytosolic  (cytoplasm)

596. FACOAL170(anteiso) (rxn05251), EC 6.2.1.3
   ATP_cytosolic + H_cytosolic + CoA_cytosolic + fa12_cytosolic => AMP_cytosolic + PPi_cytosolic + fa12coa_cytosolic  (cytoplasm)

597. anteisoheptadecanoyl-glycerol-3-phosphate O-acyltransferase (rxn10206), EC 2.3.1.15
   Glycerol-3-phosphate_cytosolic + fa12coa_cytosolic => CoA_cytosolic + 1-anteisoheptadecanoyl-sn-glycerol-3-phosphate_cytosolic  (cytoplasm)

598. anteisoheptadecanoyl-1-acylglycerol-3-phosphate O-acyltransferase (rxn10215), EC 2.3.1.51
   fa12coa_cytosolic + 1-anteisoheptadecanoyl-sn-glycerol-3-phosphate_cytosolic => CoA_cytosolic + 1-2-dianteisoheptadecanoyl-sn-glycerol-3-phosphate_cytosolic  (cytoplasm)

599. FACOAL170(ISO) (rxn05252), EC 6.2.1.3
   ATP_cytosolic + H_cytosolic + CoA_cytosolic + fa11_cytosolic => AMP_cytosolic + PPi_cytosolic + fa11coa_cytosolic  (cytoplasm)

600. isoheptadecanoyl-glycerol-3-phosphate O-acyltransferase (rxn10205), EC 2.3.1.15
   Glycerol-3-phosphate_cytosolic + fa11coa_cytosolic => CoA_cytosolic + 1-isoheptadecanoyl-sn-glycerol-3-phosphate_cytosolic  (cytoplasm)

601. isoheptadecanoyl-1-acylglycerol-3-phosphate O-acyltransferase (rxn10214), EC 2.3.1.51
   fa11coa_cytosolic + 1-isoheptadecanoyl-sn-glycerol-3-phosphate_cytosolic => CoA_cytosolic + 1-2-diisoheptadecanoyl-sn-glycerol-3-phosphate_cytosolic  (cytoplasm)

602. fatty-acid--CoA ligase (tetradecanoate) (rxn05736), EC 6.2.1.3
   ATP_cytosolic + H_cytosolic + CoA_cytosolic + Myristic-acid_cytosolic => AMP_cytosolic + PPi_cytosolic + Myristoyl-CoA_cytosolic  (cytoplasm)

603. CDP-diacylglycerol synthetase (n-C16:0) (rxn08309), EC 2.7.7.41
   CTP_cytosolic + 1-2-dihexadecanoyl-sn-glycerol-3-phosphate_cytosolic <=> PPi_cytosolic + CDP-1-2-dihexadecanoylglycerol_cytosolic  (cytoplasm)

604. Phosphatidylserine syntase (n-C16:0) (rxn09208), EC 2.7.8.8
   L-Serine_cytosolic + CDP-1-2-dihexadecanoylglycerol_cytosolic => H_cytosolic + CMP_cytosolic + phosphatidylserine-dihexadecanoyl_cytosolic  (cytoplasm)

605. TRDR (rxn05289_TRDR), EC 1.6.4.5, 1.8.1.9
   H_cytosolic + NADPH_cytosolic + trdox_cytosolic => NADP_cytosolic + trdrd_cytosolic  (cytoplasm)

606. 3-Hydroxyoctodecanoyl-ACP:NADP+ oxidoreductase (rxn05461), EC 1.1.1.0
   H_cytosolic + NADPH_cytosolic + 3-Oxooctodecanoyl-ACP_cytosolic <=> NADP_cytosolic + 3-Hydroxyoctodecanoyl-ACP_cytosolic  (cytoplasm)

607. trans-Octodec-2-enoyl-ACP hydro-lyase (rxn05462), EC 4.2.1.0
   3-Hydroxyoctodecanoyl-ACP_cytosolic <=> H2O_cytosolic + trans-Octodec-2-enoyl-ACP_cytosolic  (cytoplasm)

608. 2-Phospho-D-glycerate hydro-lyase (rxn00459), EC 4.2.1.11
   2-Phospho-D-glycerate_cytosolic <=> H2O_cytosolic + Phosphoenolpyruvate_cytosolic  (cytoplasm)

609. L-Serine hydro-lyase (adding indoleglycerol-phosphate) (rxn00474), EC 4.2.1.122, 4.2.1.20
   L-Serine_cytosolic + indol_cytosolic <=> H2O_cytosolic + L-Tryptophan_cytosolic  (cytoplasm)

610. D-Fructose-1,6-bisphosphate 1-phosphohydrolase (rxn00549), EC 3.1.3.11
   H2O_cytosolic + D-fructose-1-6-bisphosphate_cytosolic => Phosphate_cytosolic + H_cytosolic + D-fructose-6-phosphate_cytosolic  (cytoplasm)

611. beta-D-Glucose 6-phosphate ketol-isomerase (rxn02380), EC 5.3.1.9
   beta-D-Glucose-6-phosphate_cytosolic <=> D-fructose-6-phosphate_cytosolic  (cytoplasm)

612. Fructose transport via PEP:Pyr PTS (f6p generating) (rxn10175)
   Phosphoenolpyruvate_cytosolic [cytoplasm] + D-Fructose_extracellular [extracellular] <=> Pyruvate_cytosolic [cytoplasm] + D-fructose-6-phosphate_cytosolic [cytoplasm] Closed in the default model.

613. N-Acetyl-D-glucosamine transport via PEP:Pyr PTS (rxn05485)
   Phosphoenolpyruvate_cytosolic [cytoplasm] + N-Acetyl-D-glucosamine_extracellular [extracellular] <=> Pyruvate_cytosolic [cytoplasm] + N-Acetyl-D-glucosamine-6-phosphate_cytosolic [cytoplasm]

614. Galactitol transport via PEP:Pyr PTS (rxn05567)
   Phosphoenolpyruvate_cytosolic [cytoplasm] + Dulcose_extracellular [extracellular] <=> Pyruvate_cytosolic [cytoplasm] + Galactitol-1-phosphate_cytosolic [cytoplasm]

615. maltose transport via PEP:Pyr PTS (rxn05607)
   Phosphoenolpyruvate_cytosolic [cytoplasm] + Maltose_extracellular [extracellular] <=> Pyruvate_cytosolic [cytoplasm] + maltose-6-phosphate_cytosolic [cytoplasm]

616. D-mannose transport via PEP:Pyr PTS (rxn05610)
   Phosphoenolpyruvate_cytosolic [cytoplasm] + D-Mannose_extracellular [extracellular] <=> Pyruvate_cytosolic [cytoplasm] + D-mannose-6-phosphate_cytosolic [cytoplasm]

617. D-Mannose 6-phosphate 1,6-phosphomutase (rxn01329), EC 5.4.2.8
   D-mannose-6-phosphate_cytosolic <=> D-Mannose1-phosphate_cytosolic  (cytoplasm)

618. mannitol transport via PEP:Pyr PTS (rxn05617)
   Phosphoenolpyruvate_cytosolic [cytoplasm] + D-Mannitol_extracellular [extracellular] <=> Pyruvate_cytosolic [cytoplasm] + D-mannitol-1-phosphate_cytosolic [cytoplasm]

619. sucrose transport via PEP:Pyr PTS (rxn05655)
   Phosphoenolpyruvate_cytosolic [cytoplasm] + Sucrose_extracellular [extracellular] <=> Pyruvate_cytosolic [cytoplasm] + 6-Phosphosucrose_cytosolic [cytoplasm]